Pseudomonas_fluorescens_SBW25_SEED_model (auz107/DS_Lab): Pentose and glucuronate interconversions
Organism: Pseudomonas fluorescens
6 reactions and 10 genes.
The model file names no subsystems; reactions are grouped by the subsystem or pathway that their identifiers have in BiGG, VMH, KEGG or MetaCyc, so a group may be only a fragment of its pathway.

- 2,5-Dioxopentanoate + NADP + H2O → 2 H+ + 2-Oxoglutarate + NADPH in the cytosol_0. 2,5-dioxopentanoate:NADP+ 5-oxidoreductase (EC 1.2.1.26), encoded by kb|g.392.peg.2946 or kb|g.392.peg.390.
- Xylose ⇌ D-Lyxulose in the cytosol_0. D-Xylose ketol-isomerase (EC 5.3.1.5), encoded by kb|g.392.peg.1858.
- ATP + D-Lyxulose ⇌ D-Xylulose5-phosphate + ADP in the cytosol_0. ATP:D-xylulose 5-phosphotransferase (EC 2.7.1.17), encoded by kb|g.392.peg.2857 or kb|g.392.peg.3287 or kb|g.392.peg.2672.
- NAD + Xylitol ⇌ H+ + D-Lyxulose + NADH in the cytosol_0. Xylitol:NAD+ 2-oxidoreductase (D-xylulose-forming) (EC 1.1.1.9), encoded by kb|g.392.peg.3033.
- Glucose-1-phosphate + UTP ⇌ UDP-glucose + PPi in the cytosol_0. UTP:alpha-D-glucose-1-phosphate uridylyltransferase (EC 2.7.7.9), encoded by kb|g.392.peg.2430.
- H2O + UDP-glucose + 2 NAD ⇌ 3 H+ + 2 NADH + UDPglucuronate in the cytosol_0. UDPglucose:NAD+ oxidoreductase (EC 1.1.1.22), encoded by kb|g.392.peg.3198 or kb|g.392.peg.2508.

Genes: kb|g.392.peg.2857, kb|g.392.peg.3287, kb|g.392.peg.2672, kb|g.392.peg.2946, kb|g.392.peg.390, kb|g.392.peg.1858, kb|g.392.peg.3033, kb|g.392.peg.3198, kb|g.392.peg.2508, kb|g.392.peg.2430